A KEGG organism pathway
Organism: Synechococcus sp. JA-2-3B'a(2-13) (Prokaryotes > Bacteria > Cyanobacteriota > Synechococcus)
Derived from the reference map by orthology, which does not show that the pathway is active here.

Reactions
- Plastoquinol + Oxidized plastocyanin => Plastoquinone + Reduced plastocyanin. Plastoquinol + 2 Oxidized plastocyanin + 2 H+ <=> Plastoquinone + 2 Reduced plastocyanin + 4 H+ (R03817, EC 7.1.1.6). Catalysed by cytochrome b6-f complex iron-sulfur subunit: petC (CYB_1622), CYB_2623.
- Plastoquinone + H2O => Plastoquinol + Oxygen. 2 H2O + 2 Plastoquinone + 4 hn <=> Oxygen + 2 Plastoquinol (R09503, EC 1.10.3.9). Catalysed by photosystem II P680 reaction center D1 protein: psbA-1 (CYB_0216), psbA-2 (CYB_0371), psbA-3 (CYB_0433); photosystem II P680 reaction center D2 protein: psbD-1 (CYB_0854), psbD-2 (CYB_1736).
- Reduced plastocyanin + Oxidized ferredoxin => Oxidized plastocyanin + Reduced ferredoxin. Reduced plastocyanin + Oxidized ferredoxin + hn <=> Oxidized plastocyanin + Reduced ferredoxin (R09542, EC 1.97.1.12). Catalysed by photosystem I P700 chlorophyll a apoprotein A1: psaA (CYB_0022); photosystem I P700 chlorophyll a apoprotein A2: psaB (CYB_0021); photosystem I iron-sulfur center: psaC (CYB_0549).

Other genes on the map
- psbB (CYB_0281): photosystem II P680 chlorophyll A apoprotein [K02704]
- psbC (CYB_0853): photosystem II 44 kDa subunit reaction center protein [K02705]
- CYB_2266: photosystem II protein, PsbB/PsbC family [K02705]
- CYB_2268: photosystem II protein, PsbB/PsbC family [K02705]
- psbE (CYB_1495): cytochrome b559, alpha subunit [K02707]
- psbF (CYB_1496): cytochrome b559, beta subunit [K02708]
- psbH (CYB_1373): photosystem II reaction center protein PsbH [K02709]
- psbI (CYB_2458): photosystem II reaction center protein PsbI [K02710]
- psbJ (CYB_1498): photosystem II reaction center protein PsbJ [K02711]
- psbK (CYB_0104): photosystem II reaction center protein PsbK [K02712]
- psbL (CYB_1497): photosystem II reaction center protein PsbL [K02713]
- psbO (CYB_1551): photosystem II manganese-stabilizing protein [K02716]
- psbP (CYB_0129): photosystem II oxygen evolving complex protein PsbP [K02717]
- psbT (CYB_0282): photosystem II reaction center protein PsbT [K02718]
- psbU (CYB_0136): photosystem II 12 kDa extrinsic protein PsbU [K02719]
- CYB_2537: cytochrome c550 [K02720]
- CYB_2539: cytochrome, putative [K02720]
- psbX (CYB_0812): photosystem II reaction center protein PsbX [K02722]
- psbY (CYB_0673): photosystem II protein PsbY [K02723]
- CYB_2057: YCF9, conserved hypothetical protein [K02724]
- CYB_0963: putative photosystem II protein [K08902]
- psbW (CYB_1606): photosystem II reaction center protein PsbW [K08903]
- psaD (CYB_2253): photosystem I reaction center subunit II [K02692]
- psaE (CYB_1245): photosystem I reaction center subunit IV [K02693]
- psaF (CYB_2824): photosystem I reaction center subunit III [K02694]
- psaI (CYB_1500): photosystem I reaction center subunit VIII [K02696]
- psaJ (CYB_2825): photosystem I reaction center subunit IX [K02697]
- psaK (CYB_0103): photosystem I reaction center protein PsaK [K02698]
- psaL-1 (CYB_1499): photosystem I reaction center subunit XI [K02699]
- psaL-2 (CYB_2826): photosystem I reaction center subunit XI [K02699]
- psaM (CYB_2809): photosystem I reaction center subunit XII [K02700]
- petA (CYB_1621): apocytochrome F [K02634]
- petB (CYB_1629): cytochrome b6 [K02635]
- petD (CYB_1630): cytochrome b6-f complex, subunit IV [K02637]
- petG (CYB_2426): cytochrome b6-f complex, subunit V [K02640]
- petM (CYB_0855): cytochrome b6-f complex, subunit VII [K02643]
- petE (CYB_1803): plastocyanin [K02638]
- CYB_0405: ferredoxin, 2Fe-2S [K02639]
- CYB_1598: ferredoxin, 2Fe-2S [K02639]
- CYB_2282: ferredoxin, 2Fe-2S [K02639]
- CYB_2831: ferredoxin, 2Fe-2S [K02639]
- petH (CYB_2882): ferredoxin--NADP reductase [K02641; EC 1.18.1.2]
- petJ (CYB_1519): cytochrome c6 [K08906]
- atpC (CYB_2222): ATP synthase F1, epsilon subunit [K02114]
- atpD (CYB_2502): ATP synthase F1, beta subunit [K02112; EC 7.1.2.2, 7.2.2.1]
- atpG (CYB_2672): ATP synthase F1, gamma subunit [K02115]
- atpA (CYB_2673): ATP synthase F1, alpha subunit [K02111; EC 7.1.2.2, 7.2.2.1]
- atpH (CYB_2674): ATP synthase F1, delta subunit [K02113]
- atpF (CYB_2675): ATP synthase F0, B subunit [K02109]
- CYB_2676: ATP synthase F0, B' subunit [K02109]
- atpE (CYB_2677): ATP synthase F0, C subunit [K02110]
- atpB (CYB_2679): ATP synthase F0, A subunit [K02108]

Compounds on the reference map, across all species
H2O; ATP; NADPH; NADP+; Oxygen; ADP; Orthophosphate; Manganese; H+; Plastoquinone; Plastoquinol

This pathway is Photosynthesis - Synechococcus sp. JA-2-3B'a(2-13).
KEGG pathway cyb00195
Class: Metabolism > Energy metabolism

Photosynthesis in green plants and specialized bacteria is the process of utilizing light energy to synthesize organic compounds from carbon dioxide and water. It consists of the light dependent part (light reaction) and the light independent part (dark reaction, carbon fixation). The light reaction takes place in thylakoid, a membrane-bound compartment inside chloroplasts and cyanobacteria. The light energy is used by photosystems I and II to generate proton motive force and reducing power (NADPH or NADH). The proton motive force is used by ATP synthase to generate ATP, essentially in the same way as the mitochondrial respiratory chain. The supplies of ATP and NAD(P)H are then used to fix carbon dioxide.

Modules complete in this genome
- F-type ATPase, prokaryotes and chloroplasts (M00157)
- Photosystem II (M00161)
- Photosystem I (M00163)

Related pathways
- Photosynthesis - antenna proteins; Carbon fixation by Calvin cycle
